One subsystem of Lactobacillus agilis strain UMNLA5 (Tjmoutinho/Lactobacillus), a genome-scale metabolic model of Ligilactobacillus agilis: 7 reactions and 9 genes.
The model file names no subsystems; reactions are grouped by the subsystem or pathway that their identifiers have in BiGG, VMH, KEGG or MetaCyc, so a group may be only a fragment of its pathway.

- Glucose-1-phosphate + TTP ⇌ PPi + dTDPglucose in the cytosol. dTTP:alpha-D-glucose-1-phosphate thymidylyltransferase (EC 2.7.7.24), encoded by 1601_._16_._peg_._503.
- dTDPglucose → H2O + dTDP-4-oxo-6-deoxy-D-glucose in the cytosol. dTDPglucose 4,6-hydro-lyase (EC 4.2.1.46), encoded by 1601_._16_._peg_._1843 or 1601_._16_._peg_._505.
- dTDP-4-oxo-6-deoxy-D-glucose ⇌ dTDP-4-oxo-L-rhamnose in the cytosol. dTDP-4-dehydro-6-deoxy-D-glucose 3,5-epimerase (EC 5.1.3.13), encoded by 1601_._16_._peg_._504.
- NADP + dTDP-rhamnose ⇌ NADPH + H+ + dTDP-4-oxo-L-rhamnose in the cytosol. dTDP-6-deoxy-L-mannose:NADP+ 4-oxidoreductase (EC 1.1.1.133), encoded by 1601_._16_._peg_._506 or 1601_._16_._peg_._506.
- H2O + Inositol 3-phosphate → Phosphate + L-Inositol in the cytosol. 1D-myo-Inositol 3-phosphate phosphohydrolase (EC 3.1.3.25), encoded by 1601_._16_._peg_._1021.
- ATP + Streptomycin ⇌ ADP + Streptomycin 6-phosphate in the cytosol. ATP:streptomycin 6-phosphotransferase (EC 2.7.1.72), encoded by 1601_._16_._peg_._744 or 1601_._16_._peg_._830.
- ATP + D-Glucose ⇌ ADP + H+ + D-glucose-6-phosphate in the cytosol. ATP:D-glucose 6-phosphotransferase (EC 2.7.1.1, 2.7.1.2), encoded by 1601_._16_._peg_._1300.

Subsystem: Streptomycin biosynthesis